Glycine and Serine Metabolism in Escherichia coli str. K-12 substr. MG1655
Subsystem of ReBMGlu (HelgeMonsson/MasterThesis), a genome-scale metabolic model of Escherichia coli str. K-12 substr. MG1655. It holds 18 reactions and 20 genes.
The model file names no subsystems; reactions are grouped by the subsystem or pathway that their identifiers have in BiGG, VMH, KEGG or MetaCyc, so a group may be only a fragment of its pathway.

- 4-Hydroxy-L-threonine <=> Glycolaldehyde + Glycine in the cytosol. 4-hydroxy-L-threonine aldolase, encoded by ltaE.
- L-Serine + 5,6,7,8-Tetrahydrofolate <=> Glycine + H2O + 5,10-Methylenetetrahydrofolate in the cytosol. Glycine hydroxymethyltransferase, reversible (EC 2.1.2.1), encoded by glyA.
- Acetyl-CoA + Glycine <=> L-2-Amino-3-oxobutanoate + CoA in the cytosol. Glycine C-acetyltransferase (EC 2.3.1.29, 2.3.1.37), encoded by kbl.
- (S)-2-Hydroxyglutarate + NAD+ <=> 2-Oxoglutarate + H+ + NADH in the cytosol. (S)-alpha-hydroxyglutarate dehydrogenase (EC 1.1.1.272, 1.1.1.399, 1.1.1.), encoded by serA.
- NAD+ + (R)-2-Hydroxyglutarate <=> 2-Oxoglutarate + H+ + NADH in the cytosol. (R)-alpha-hydroxyglutarate dehydrogenase, encoded by serA.
- NADP+ + D-Serine <=> 2-Aminomalonate semialdehyde + H+ + NADPH in the cytosol. D-serine dehydrogenase, encoded by ydfG.
- NADP+ + L-Serine <=> 2-Aminomalonate semialdehyde + H+ + NADPH in the cytosol. L-serine dehydrogenase (EC 1.1.1.276), encoded by ydfG.
- ATP + (R)-Glycerate => D-Glycerate 2-phosphate + ADP + H+ in the cytosol. Glycerate kinase (EC 2.7.1.165, 2.7.1.31), encoded by garK.
- N-Methyltryptophan + H2O + O2 => Formaldehyde + Hydrogen peroxide + L-Tryptophan in the cytosol. N-methyltryptophan oxidase (EC 1.5.3.2), encoded by solA.
- 3-Phospho-D-glycerate + NAD+ => 3-Phosphohydroxypyruvate + H+ + NADH in the cytosol. Phosphoglycerate dehydrogenase (EC 1.1.1.95), encoded by serA.
- 3-Phosphohydroxypyruvate + L-Glutamate => 2-Oxoglutarate + O-Phospho-L-serine in the cytosol. Phosphoserine transaminase (EC 2.6.1.52), encoded by serC.
- H2O + O-Phospho-L-serine => Phosphate + L-Serine in the cytosol. Phosphoserine phosphatase (L-serine) (EC 3.1.3.3), encoded by serB.
- L-Serine => Ammonium + Pyruvate in the cytosol. L-serine deaminase (EC 4.3.1.15, 4.3.1.17, 4.3.1.19), encoded by tdcG or sdaA or sdaB or tnaA or tdcB.
- H2O + O-Phospho-L-serine => Phosphate + L-Serine in the periplasm. Phospho-L-serine phosphatase (periplasmic) (EC 3.1.3.3), encoded by aphA or phoA.
- H2O + O2 + Sarcosine => Formaldehyde + Glycine + Hydrogen peroxide in the cytosol. Sarcosine oxidase (EC 1.5.3.1), encoded by solA.
- D-Serine => Ammonium + Pyruvate in the cytosol. D-serine deaminase (EC 4.3.1.18), encoded by dsdA.
- (S)-2-Hydroxyglutarate + O2 => 2-Oxoglutarate + Hydrogen peroxide in the cytosol. S-2-hydroxyglutarate oxidase, encoded by lhgD.
- NAD+ + L-Threonine => L-2-Amino-3-oxobutanoate + H+ + NADH in the cytosol. L-threonine dehydrogenase (EC 1.1.1.103), encoded by tdh or yiaY.